One subsystem of Clostridium beijerinckii NCIMB 8052 (cgj-tang/MAMBO_MCMC_run), a genome-scale metabolic model of Clostridium beijerinckii NCIMB 8052: 13 reactions and 28 genes.
The model file names no subsystems; reactions are grouped by the subsystem or pathway that their identifiers have in BiGG, VMH, KEGG or MetaCyc, so a group may be only a fragment of its pathway.

reaction | equation | compartment | EC | gene rule | PMID
aldehyde dehydrogenase (aminoacetaldehyde, nad[c]) | Aminoacetaldehyde + Water + Nicotinamide adenine dinucleotide <-> Glycine + 2 proton + Nicotinamide adenine dinucleotide - reduced | cytosol | 1.2.1.3 | g.689.peg.1637 or g.689.peg.5066 | -
acetate kinase | acetate + ATP <-> Acetyl phosphate + ADP | cytosol | 2.7.2.1 | g.689.peg.933 | -
phosphotransacetylase | Acetyl-CoA + hydrogenphosphate <-> Acetyl phosphate + Coenzyme A | cytosol | 2.3.1.8 | g.689.peg.259 | -
alcohol dehydrogenase (ethanol) | ethanol + Nicotinamide adenine dinucleotide <-> acetaldehyde + proton + Nicotinamide adenine dinucleotide - reduced | cytosol | 1.1.1.1 | g.689.peg.3274 or g.689.peg.3797 or g.689.peg.2474 or g.689.peg.2474 or g.689.peg.3274 or g.689.peg.3797 | -
acetaldehyde dehydrogenase (acetylating) | acetaldehyde + Coenzyme A + Nicotinamide adenine dinucleotide <-> Acetyl-CoA + proton + Nicotinamide adenine dinucleotide - reduced | cytosol | 1.2.1.10 | g.689.peg.2474 | -
Acetyl-CoA:carbon-dioxide ligase (ADP-forming) | Acetyl-CoA + Carboxybiotin-carboxyl-carrier protein -> Holocarboxylase (biotin covalent bound to Lys residue of apoC) + Malonyl-CoA | cytosol | 6.4.1.2 | g.689.peg.897 and g.689.peg.491 | -
Pyruvate-flavodoxin oxidoreductase (EC 1.2.7.-) | Acetyl-CoA + carbon dioxide + Reduced ferredoxin <-> Coenzyme A + Oxidized ferredoxin + proton + pyruvate | cytosol | 1.2.7.1 | g.689.peg.3603 or g.689.peg.789 or g.689.peg.1744 | -
D-lactate dehydrogenase | (R)-lactate + Nicotinamide adenine dinucleotide <-> proton + Nicotinamide adenine dinucleotide - reduced + pyruvate | cytosol | 1.1.1.28 | g.689.peg.392 or g.689.peg.392 | -
L-Lactate dehydrogenase, reversible | 2 Ferricytochrome c + (S)-lactate <-> 2 Ferrocytochrome C + 2 proton + pyruvate | cytosol | 1.1.2.3 | g.689.peg.97 or g.689.peg.3223 or g.689.peg.2588 or g.689.peg.4898 | -
pyruvate formate lyase | Coenzyme A + pyruvate -> Acetyl-CoA + Formate | cytosol | 2.3.1.54 | g.689.peg.535 or g.689.peg.3062 or g.689.peg.4676 or g.689.peg.314 or g.689.peg.2405 or g.689.peg.4767 or g.689.peg.2968 or g.689.peg.3402 or g.689.peg.696 | -
D-Lactate dehydrogenase irreversible | 2 Ferricytochrome c + (R)-lactate -> 2 Ferrocytochrome C + 2 proton + pyruvate | cytosol | 1.1.2.4, 1.1.2.5 | g.689.peg.392 | -
Lactaldehyde reductase (glycolaldehyde) | glycolaldehyde + proton + Nicotinamide adenine dinucleotide - reduced <-> 1,2-Ethanediol + Nicotinamide adenine dinucleotide | cytosol | - | g.689.peg.4631 | -
Pyrophosphate:acetate phosphotransferase | acetate + Diphosphate -> Acetyl phosphate + hydrogenphosphate | cytosol | - | g.689.peg.1784 | -

Subsystem: Pyruvate metabolism